Glycerophospholipid metabolism in an organism or community that the file does not name
Subsystem of SRR9206445.asm1 (Gibbons-Lab/2021_microbiome_course_data), a genome-scale metabolic model of an organism or community that the file does not name. It holds 110 reactions and 21 genes.
The model file names no subsystems; reactions are grouped by the subsystem or pathway that their identifiers have in BiGG, VMH, KEGG or MetaCyc, so a group may be only a fragment of its pathway.

reaction | equation | compartment | EC | gene rule | PMID
2-acyl-glycerophospho-ethanolamine acyltransferase (n-C14:0) | 2-Acyl-sn-glycero-3-phosphoethanolamine (n-C14:0) + ATP + Tetradecanoate (n-C14:0) → AMP + Phosphatidylethanolamine (ditetradecanoyl, n-C14:0) + Diphosphate | cytosol | - | k141_13_4 or k141_58_43 | -
2-acyl-glycerophospho-ethanolamine acyltransferase (n-C16:0) | 2-Acyl-sn-glycero-3-phosphoethanolamine (n-C16:0) + ATP + Hexadecanoate (n-C16:0) → AMP + Phosphatidylethanolamine (dihexadecanoyl, n-C16:0) + Diphosphate | cytosol | 2.3.1.40 | k141_13_4 or k141_58_43 | -
2-acyl-glycerophospho-ethanolamine acyltransferase (n-C18:0) | 2-Acyl-sn-glycero-3-phosphoethanolamine (n-C18:0) + ATP + Octadecanoate (n-C18:0) → AMP + Phosphatidylethanolamine (dioctadecanoyl, n-C18:0) + Diphosphate | cytosol | 2.3.1.40 | k141_13_4 or k141_58_43 | -
2-acyl-glycerophospho-ethanolamine acyltransferase (n-C18:1) | 2-Acyl-sn-glycero-3-phosphoethanolamine (n-C18:1) + ATP + Octadecenoate (n-C18:1) → AMP + Phosphatidylethanolamine (dioctadec-11-enoyl, n-C18:1) + Diphosphate | cytosol | - | k141_13_4 or k141_58_43 | -
2-acyl-glycerophospho-glycerol acyltransferase (n-C18:1) | 2-Acyl-sn-glycero-3-phosphoglycerol (n-C18:1) + ATP + Octadecenoate (n-C18:1) → AMP + Phosphatidylglycerol (dioctadec-11-enoyl, n-C18:1) + Diphosphate | cytosol | - | k141_13_4 or k141_58_43 | -
Acyl-(acyl carrier protein):phosphate acyltransferase (C12:0) | Dodecanoyl-ACP (n-C12:0ACP) + H+ + Phosphate → Acyl carrier protein + Dodecanoly-phosphate (n-C12:0) | cytosol | - | k141_68_104 | -
Acylphosphatase (C12:0) | Dodecanoly-phosphate (n-C12:0) + H2O → Dodecanoate (n-C12:0) + 2 H+ + Phosphate | cytosol | - | - | -
2-acyl-glycerophospho-ethanolamine acyltransferase (n-C12:0) | 2-Acyl-sn-glycero-3-phosphoethanolamine (n-C12:0) + ATP + Dodecanoate (n-C12:0) → AMP + Phosphatidylethanolamine (didodecanoyl, n-C12:0) + Diphosphate | cytosol | - | k141_13_4 or k141_58_43 | -
2-acyl-glycerophospho-glycerol acyltransferase (n-C12:0) | 2-Acyl-sn-glycero-3-phosphoglycerol (n-C12:0) + ATP + Dodecanoate (n-C12:0) → AMP + Phosphatidylglycerol (didodecanoyl, n-C12:0) + Diphosphate | cytosol | - | k141_13_4 or k141_58_43 | -
Acyl-(acyl carrier protein):phosphate acyltransferase (C14:1) | H+ + Phosphate + Cis-tetradec-7-enoyl-[acyl-carrier protein] (n-C14:1) → Acyl carrier protein + Tetradecanoyl-phosphate (n-C14:1) | cytosol | - | k141_68_104 | -
Acylphosphatase (C14:1) | H2O + Tetradecanoyl-phosphate (n-C14:1) → 2 H+ + Phosphate + Tetradecenoate (n-C14:1) | cytosol | - | - | -
2-acyl-glycerophospho-ethanolamine acyltransferase (n-C14:1) | 2-Acyl-sn-glycero-3-phosphoethanolamine (n-C14:1) + ATP + Tetradecenoate (n-C14:1) → AMP + Phosphatidylethanolamine (ditetradec-7-enoyl, n-C14:1) + Diphosphate | cytosol | - | k141_13_4 or k141_58_43 | -
2-acyl-glycerophospho-glycerol acyltransferase (n-C14:1) | 2-Acyl-sn-glycero-3-phosphoglycerol (n-C14:1) + ATP + Tetradecenoate (n-C14:1) → AMP + Phosphatidylglycerol (ditetradec-7-enoyl, n-C14:1) + Diphosphate | cytosol | - | k141_13_4 or k141_58_43 | -
Acyl-(acyl carrier protein):phosphate acyltransferase (C16:1) | H+ + Cis-hexadec-9-enoyl-[acyl-carrier protein] (n-C16:1) + Phosphate → Acyl carrier protein + Hexadecanoyl-phosphate (n-C16:1) | cytosol | - | k141_68_104 | -
Acylphosphatase (C16:1) | H2O + Hexadecanoyl-phosphate (n-C16:1) → 2 H+ + Hexadecenoate (n-C16:1) + Phosphate | cytosol | - | - | -
2-acyl-glycerophospho-ethanolamine acyltransferase (n-C16:1) | 2-Acyl-sn-glycero-3-phosphoethanolamine (n-C16:1) + ATP + Hexadecenoate (n-C16:1) → AMP + Phosphatidylethanolamine (dihexadec-9enoyl, n-C16:1) + Diphosphate | cytosol | - | k141_13_4 or k141_58_43 | -
2-acyl-glycerophospho-glycerol acyltransferase (n-C16:1) | 2-Acyl-sn-glycero-3-phosphoglycerol (n-C16:1) + ATP + Hexadecenoate (n-C16:1) → AMP + Phosphatidylglycerol (dihexadec-9-enoyl, n-C16:1) + Diphosphate | cytosol | - | k141_13_4 or k141_58_43 | -
Glycerol 3 phosphate dehydrogenase  NAD | Dihydroxyacetone phosphate + H+ + Nicotinamide adenine dinucleotide - reduced ⇌ Glycerol 3-phosphate + Nicotinamide adenine dinucleotide | cytosol | 1.1.1.8, 1.1.1.94 | k141_25_17 | -
Glycerol-3-phosphate acyltransferase (C12:0) | Dodecanoyl-ACP (n-C12:0ACP) + Glycerol 3-phosphate → 1-dodecanoyl-sn-glycerol 3-phosphate + Acyl carrier protein | cytosol | 2.3.1.15 | k141_68_104 | -
1-tetradecanoyl-sn-glycerol 3-phosphate O-acyltransferase (n-C12:0) | 1-dodecanoyl-sn-glycerol 3-phosphate + Dodecanoyl-ACP (n-C12:0ACP) → Acyl carrier protein + 1,2-didodecanoyl-sn-glycerol 3-phosphate | cytosol | 2.3.1.51 | k141_127_34 or k141_1_7 | -
CDP-diacylglycerol synthetase (n-C12:0) | CTP + H+ + 1,2-didodecanoyl-sn-glycerol 3-phosphate → CDP-1,2-didodecanoylglycerol + Diphosphate | cytosol | 2.7.7.41 | k141_1_6 or k141_55_24 | -
Phosphatidylglycerol synthase (n-C12:0) | CDP-1,2-didodecanoylglycerol + Glycerol 3-phosphate → CMP + H+ + Phosphatidylglycerophosphate (didodecanoyl, n-C12:0) | cytosol | 2.7.8.5 | k141_86_55 | -
Phosphatidylglycerol phosphate phosphatase (n-C14:0) | H2O + Phosphatidylglycerophosphate (didodecanoyl, n-C12:0) → Phosphatidylglycerol (didodecanoyl, n-C12:0) + Phosphate | cytosol | 3.1.3.27 | k141_33_14 or k141_46_9 | -
Phosphatidylserine syntase (n-C12:0) | CDP-1,2-didodecanoylglycerol + L-Serine → CMP + H+ + Phosphatidylserine (didodecanoyl, n-C12:0) | cytosol | 2.7.8.8 | k141_11_29 | -
Phosphatidylserine decarboxylase (n-C12:0) | H+ + Phosphatidylserine (didodecanoyl, n-C12:0) → CO2 + Phosphatidylethanolamine (didodecanoyl, n-C12:0) | cytosol | 4.1.1.65 | k141_11_30 | -
Phosphatidate phosphatase (n-C12:0) | H2O + 1,2-didodecanoyl-sn-glycerol 3-phosphate → 1,2-Diacyl-sn-glycerol (didodecanoyl, n-C12:0) + Phosphate | cytosol | - | k141_46_9 | -
Diacylglycerol kinase (n-C12:0) | 1,2-Diacyl-sn-glycerol (didodecanoyl, n-C12:0) + ATP → ADP + H+ + 1,2-didodecanoyl-sn-glycerol 3-phosphate | cytosol | - | - | -
Glycerol-3-phosphate acyltransferase (C14:1) | Glycerol 3-phosphate + Cis-tetradec-7-enoyl-[acyl-carrier protein] (n-C14:1) → 1-tetradec-7-enoyl-sn-glycerol 3-phosphate + Acyl carrier protein | cytosol | 2.3.1.15 | k141_68_104 | -
1-tetradec-7-enoyl-sn-glycerol 3-phosphate O-acyltransferase (n-C14:1) | 1-tetradec-7-enoyl-sn-glycerol 3-phosphate + Cis-tetradec-7-enoyl-[acyl-carrier protein] (n-C14:1) → Acyl carrier protein + 1,2-ditetradec-7-enoyl-sn-glycerol 3-phosphate | cytosol | 2.3.1.51 | k141_127_34 | -
CDP-diacylglycerol synthetase (n-C14:1) | CTP + H+ + 1,2-ditetradec-7-enoyl-sn-glycerol 3-phosphate → CDP-1,2-ditetradec-7-enoylglycerol + Diphosphate | cytosol | 2.7.7.41 | k141_1_6 or k141_55_24 | -
Phosphatidylglycerol synthase (n-C14:1) | CDP-1,2-ditetradec-7-enoylglycerol + Glycerol 3-phosphate → CMP + H+ + Phosphatidylglycerophosphate (ditetradec-7-enoyl, n-C14:1) | cytosol | - | k141_86_55 | -
Phosphatidylglycerol phosphate phosphatase (n-C14:1) | H2O + Phosphatidylglycerophosphate (ditetradec-7-enoyl, n-C14:1) → Phosphatidylglycerol (ditetradec-7-enoyl, n-C14:1) + Phosphate | cytosol | - | k141_33_14 or k141_46_9 | -
Phosphatidylserine syntase (n-C14:1) | CDP-1,2-ditetradec-7-enoylglycerol + L-Serine → CMP + H+ + Phosphatidylserine (ditetradec-7-enoyl, n-C14:1) | cytosol | - | k141_11_29 | -
Phosphatidylserine decarboxylase (n-C14:1) | H+ + Phosphatidylserine (ditetradec-7-enoyl, n-C14:1) → CO2 + Phosphatidylethanolamine (ditetradec-7-enoyl, n-C14:1) | cytosol | - | k141_11_30 | -
Phosphatidate phosphatase (n-C14:1) | H2O + 1,2-ditetradec-7-enoyl-sn-glycerol 3-phosphate → 1,2-Diacyl-sn-glycerol (ditetradec-7-enoyl, n-C14:1) + Phosphate | cytosol | - | k141_46_9 | -
Diacylglycerol kinase (n-C14:1) | 1,2-Diacyl-sn-glycerol (ditetradec-7-enoyl, n-C14:1) + ATP → ADP + H+ + 1,2-ditetradec-7-enoyl-sn-glycerol 3-phosphate | cytosol | - | - | -
Glycerol-3-phosphate acyltransferase (C16:1) | Glycerol 3-phosphate + Cis-hexadec-9-enoyl-[acyl-carrier protein] (n-C16:1) → 1-hexadec-9-enoyl-sn-glycerol 3-phosphate + Acyl carrier protein | cytosol | 2.3.1.15 | k141_68_104 | -
1-hexadec-7-enoyl-sn-glycerol 3-phosphate O-acyltransferase (n-C16:1) | 1-hexadec-9-enoyl-sn-glycerol 3-phosphate + Cis-hexadec-9-enoyl-[acyl-carrier protein] (n-C16:1) → Acyl carrier protein + 1,2-dihexadec-9-enoyl-sn-glycerol 3-phosphate | cytosol | 2.3.1.51 | k141_127_34 or k141_1_7 | -
CDP-diacylglycerol synthetase (n-C16:1) | CTP + H+ + 1,2-dihexadec-9-enoyl-sn-glycerol 3-phosphate → CDP-1,2-dihexadec-9-enoylglycerol + Diphosphate | cytosol | 2.7.7.41 | k141_1_6 or k141_55_24 | -
Phosphatidylglycerol synthase (n-C16:1) | CDP-1,2-dihexadec-9-enoylglycerol + Glycerol 3-phosphate → CMP + H+ + Phosphatidylglycerophosphate (dihexadec-9-enoyl, n-C16:1) | cytosol | 2.7.8.5 | k141_86_55 | -
Phosphatidylglycerol phosphate phosphatase (n-C16:1) | H2O + Phosphatidylglycerophosphate (dihexadec-9-enoyl, n-C16:1) → Phosphatidylglycerol (dihexadec-9-enoyl, n-C16:1) + Phosphate | cytosol | 3.1.3.27 | k141_33_14 or k141_46_9 | -
Phosphatidylserine syntase (n-C16:1) | CDP-1,2-dihexadec-9-enoylglycerol + L-Serine → CMP + H+ + Phosphatidylserine (dihexadec-9-enoyl, n-C16:1) | cytosol | 2.7.8.8 | k141_11_29 | -
Phosphatidylserine decarboxylase (n-C16:1) | H+ + Phosphatidylserine (dihexadec-9-enoyl, n-C16:1) → CO2 + Phosphatidylethanolamine (dihexadec-9enoyl, n-C16:1) | cytosol | 4.1.1.65 | k141_11_30 | -
Phosphatidate phosphatase (n-C16:1) | H2O + 1,2-dihexadec-9-enoyl-sn-glycerol 3-phosphate → 1,2-Diacyl-sn-glycerol (dihexadec-9-enoyl, n-C16:1) + Phosphate | cytosol | - | k141_46_9 | -
Diacylglycerol kinase (n-C16:1) | 1,2-Diacyl-sn-glycerol (dihexadec-9-enoyl, n-C16:1) + ATP → ADP + H+ + 1,2-dihexadec-9-enoyl-sn-glycerol 3-phosphate | cytosol | - | - | -
Phosphatidylglycerol synthase (n-C14:0) | CDP-1,2-ditetradecanoylglycerol + Glycerol 3-phosphate → CMP + H+ + Phosphatidylglycerophosphate (ditetradecanoyl, n-C14:0) | cytosol | - | k141_86_55 | -
Phosphatidylglycerol phosphate phosphatase (n-C14:0) | H2O + Phosphatidylglycerophosphate (ditetradecanoyl, n-C14:0) → Phosphatidylglycerol (ditetradecanoyl, n-C14:0) + Phosphate | cytosol | - | k141_33_14 or k141_46_9 | -
Phosphatidylglycerol synthase (n-C16:0) | CDP-1,2-dihexadecanoylglycerol + Glycerol 3-phosphate → CMP + H+ + Phosphatidylglycerophosphate (dihexadecanoyl, n-C16:0) | cytosol | 2.7.8.5 | k141_33_12 or k141_86_55 | -
Phosphatidylglycerol phosphate phosphatase (n-C16:0) | H2O + Phosphatidylglycerophosphate (dihexadecanoyl, n-C16:0) → Phosphatidylglycerol (dihexadecanoyl, n-C16:0) + Phosphate | cytosol | 3.1.3.27 | k141_33_14 or k141_46_9 | -
Cardiolipin synthase (n-C16:0) | 2 Phosphatidylglycerol (dihexadecanoyl, n-C16:0) ⇌ Cardiolipin (tetrahexadecanoyl, n-C16:0) + Glycerol | cytosol | - | k141_4_5 | -
Phosphatidylglycerol synthase (n-C18:0) | CDP-1,2-dioctadecanoylglycerol + Glycerol 3-phosphate → CMP + H+ + Phosphatidylglycerophosphate (dioctadecanoyl, n-C18:0) | cytosol | 2.7.8.5 | k141_86_55 | -
Phosphatidylglycerol phosphate phosphatase (n-C18:0) | H2O + Phosphatidylglycerophosphate (dioctadecanoyl, n-C18:0) → Phosphatidylglycerol (dioctadecanoyl, n-C18:0) + Phosphate | cytosol | 3.1.3.27 | k141_33_14 or k141_46_9 | -
Phosphatidylglycerol synthase (n-C18:1) | CDP-1,2-dioctadec-11-enoylglycerol + Glycerol 3-phosphate → CMP + H+ + Phosphatidylglycerophosphate (dioctadec-11-enoyl, n-C18:1) | cytosol | 2.7.8.5 | k141_86_55 | -
Phosphatidylglycerol phosphate phosphatase (n-C18:1) | H2O + Phosphatidylglycerophosphate (dioctadec-11-enoyl, n-C18:1) → Phosphatidylglycerol (dioctadec-11-enoyl, n-C18:1) + Phosphate | cytosol | 3.1.3.27 | k141_33_14 or k141_46_9 | -
Glycerophosphodiester phosphodiesterase (Glycerophosphoglycerol) | Glycerophosphoglycerol + H2O → Glycerol 3-phosphate + Glycerol + H+ | cytosol | 3.1.4.46 | k141_114_10 or k141_127_157 or k141_127_158 | -
Lysophospholipase L2 (2-acylglycerophosphoethanolamine, n-C12:0) | 2-Acyl-sn-glycero-3-phosphoethanolamine (n-C12:0) + H2O → Dodecanoate (n-C12:0) + Sn-Glycero-3-phosphoethanolamine + H+ | cytosol | - | - | -
Glycerophosphodiester phosphodiesterase (Glycerophosphoethanolamine) | Sn-Glycero-3-phosphoethanolamine + H2O → Ethanolamine + Glycerol 3-phosphate + H+ | cytosol | 3.1.4.2, 3.1.4.46 | k141_114_10 or k141_127_157 or k141_127_158 or k141_127_69 | -
Lysophospholipase L2 (2-acylglycerophosphoethanolamine, n-C14:1) | 2-Acyl-sn-glycero-3-phosphoethanolamine (n-C14:1) + H2O → Sn-Glycero-3-phosphoethanolamine + H+ + Tetradecenoate (n-C14:1) | cytosol | - | - | -
Lysophospholipase L2 (2-acylglycerophosphoethanolamine, n-C16:1) | 2-Acyl-sn-glycero-3-phosphoethanolamine (n-C16:1) + H2O → Sn-Glycero-3-phosphoethanolamine + H+ + Hexadecenoate (n-C16:1) | cytosol | - | - | -
Phosphatidylglycerol phosphate phosphatase (periplasm, n-C14:0) | H2O + Phosphatidylglycerophosphate (didodecanoyl, n-C12:0) → Phosphatidylglycerol (didodecanoyl, n-C12:0) + Phosphate | periplasm | 3.1.3.27 | k141_33_14 or k141_46_9 | -
Cardiolipin synthase (periplasmic, n-C12:0) | 2 Phosphatidylglycerol (didodecanoyl, n-C12:0) ⇌ Cardiolipin (tetradodecanoyl, n-C12:0) + Glycerol | periplasm | - | k141_4_5 or k141_83_59 or k141_86_10 | -
Cardiolipin hydrolase (periplasm, n-C12:0) | Cardiolipin (tetradodecanoyl, n-C12:0) + H2O → H+ + 1,2-didodecanoyl-sn-glycerol 3-phosphate + Phosphatidylglycerol (didodecanoyl, n-C12:0) | periplasm | - | - | -
Phosphatidate phosphatase (periplasmic, n-C12:0) | H2O + 1,2-didodecanoyl-sn-glycerol 3-phosphate → 1,2-Diacyl-sn-glycerol (didodecanoyl, n-C12:0) + Phosphate | periplasm | - | k141_46_9 | -
Phospholipase A1 (phosphatidylglycerol, n-C12:0) (periplasm) | H2O + Phosphatidylglycerol (didodecanoyl, n-C12:0) → 2-Acyl-sn-glycero-3-phosphoglycerol (n-C12:0) + Dodecanoate (n-C12:0) + H+ | periplasm | - | - | -
Cardiolipin synthase (periplasmic, n-C14:0) | 2 Phosphatidylglycerol (ditetradecanoyl, n-C14:0) ⇌ Cardiolipin (tetratetradecanoyl, n-C14:0) + Glycerol | periplasm | - | k141_4_5 or k141_83_59 or k141_86_10 | -
Cardiolipin hydrolase (periplasm, n-C14:0) | Cardiolipin (tetratetradecanoyl, n-C14:0) + H2O → H+ + 1,2-ditetradecanoyl-sn-glycerol 3-phosphate + Phosphatidylglycerol (ditetradecanoyl, n-C14:0) | periplasm | - | - | -
Phosphatidate phosphatase (periplasmic, n-C14:0) | H2O + 1,2-ditetradecanoyl-sn-glycerol 3-phosphate → 1,2-Diacyl-sn-glycerol (ditetradecanoyl, n-C14:0) + Phosphate | periplasm | - | k141_46_9 | -
Cardiolipin synthase (periplasmic, n-C14:1) | 2 Phosphatidylglycerol (ditetradec-7-enoyl, n-C14:1) ⇌ Cardiolipin (tetratetradec-7-enoyl, n-C14:1) + Glycerol | periplasm | - | k141_4_5 or k141_83_59 or k141_86_10 | -
Cardiolipin hydrolase (periplasm, n-C14:1) | Cardiolipin (tetratetradec-7-enoyl, n-C14:1) + H2O → H+ + 1,2-ditetradec-7-enoyl-sn-glycerol 3-phosphate + Phosphatidylglycerol (ditetradec-7-enoyl, n-C14:1) | periplasm | - | - | -
Phosphatidate phosphatase (periplasmic, n-C14:1) | H2O + 1,2-ditetradec-7-enoyl-sn-glycerol 3-phosphate → 1,2-Diacyl-sn-glycerol (ditetradec-7-enoyl, n-C14:1) + Phosphate | periplasm | - | k141_46_9 | -
Phospholipase A1 (phosphatidylglycerol, n-C14:1) (periplasm) | H2O + Phosphatidylglycerol (ditetradec-7-enoyl, n-C14:1) → 2-Acyl-sn-glycero-3-phosphoglycerol (n-C14:1) + H+ + Tetradecenoate (n-C14:1) | periplasm | - | - | -
Cardiolipin synthase (periplasmic, n-C16:0) | 2 Phosphatidylglycerol (dihexadecanoyl, n-C16:0) ⇌ Cardiolipin (tetrahexadecanoyl, n-C16:0) + Glycerol | periplasm | - | k141_4_5 or k141_83_59 or k141_86_10 | -
Cardiolipin hydrolase (periplasm, n-C16:0) | Cardiolipin (tetrahexadecanoyl, n-C16:0) + H2O → H+ + 1,2-dihexadecanoyl-sn-glycerol 3-phosphate + Phosphatidylglycerol (dihexadecanoyl, n-C16:0) | periplasm | - | - | -
Phosphatidate phosphatase (periplasmic, n-C16:0) | H2O + 1,2-dihexadecanoyl-sn-glycerol 3-phosphate → 1,2-Diacyl-sn-glycerol (dihexadecanoyl, n-C16:0) + Phosphate | periplasm | 3.1.3.4 | k141_46_9 | -
Cardiolipin synthase (periplasmic, n-C16:1) | 2 Phosphatidylglycerol (dihexadec-9-enoyl, n-C16:1) ⇌ Cardiolipin (tetrahexadec-9-enoyl, n-C16:1) + Glycerol | periplasm | - | k141_4_5 or k141_83_59 or k141_86_10 | -
Cardiolipin hydrolase (periplasm, n-C16:1) | Cardiolipin (tetrahexadec-9-enoyl, n-C16:1) + H2O → H+ + 1,2-dihexadec-9-enoyl-sn-glycerol 3-phosphate + Phosphatidylglycerol (dihexadec-9-enoyl, n-C16:1) | periplasm | - | - | -
Phosphatidate phosphatase (periplasmic, n-C16:1) | H2O + 1,2-dihexadec-9-enoyl-sn-glycerol 3-phosphate → 1,2-Diacyl-sn-glycerol (dihexadec-9-enoyl, n-C16:1) + Phosphate | periplasm | - | k141_46_9 | -
Phospholipase A1 (phosphatidylglycerol, n-C16:1) (periplasm) | H2O + Phosphatidylglycerol (dihexadec-9-enoyl, n-C16:1) → 2-Acyl-sn-glycero-3-phosphoglycerol (n-C16:1) + H+ + Hexadecenoate (n-C16:1) | periplasm | - | - | -
Cardiolipin synthase (periplasmic, n-C18:0) | 2 Phosphatidylglycerol (dioctadecanoyl, n-C18:0) ⇌ Cardiolipin (tetraoctadecanoyl, n-C18:0) + Glycerol | periplasm | - | k141_4_5 or k141_83_59 or k141_86_10 | -
Cardiolipin hydrolase (periplasm, n-C18:0) | Cardiolipin (tetraoctadecanoyl, n-C18:0) + H2O → H+ + 1,2-dioctadecanoyl-sn-glycerol 3-phosphate + Phosphatidylglycerol (dioctadecanoyl, n-C18:0) | periplasm | - | - | -
Phosphatidate phosphatase (periplasmic, n-C18:0) | H2O + 1,2-dioctadecanoyl-sn-glycerol 3-phosphate → 1,2-Diacyl-sn-glycerol (dioctadecanoyl, n-C18:0) + Phosphate | periplasm | - | k141_46_9 | -
Cardiolipin synthase (periplasmic, n-C18:1) | 2 Phosphatidylglycerol (dioctadec-11-enoyl, n-C18:1) ⇌ Cardiolipin (tetraoctadec-11-enoyl, n-C18:1) + Glycerol | periplasm | - | k141_4_5 or k141_83_59 or k141_86_10 | -
Cardiolipin hydrolase (periplasm, n-C18:1) | Cardiolipin (tetraoctadec-11-enoyl, n-C18:1) + H2O → H+ + 1,2-dioctadec-11-enoyl-sn-glycerol 3-phosphate + Phosphatidylglycerol (dioctadec-11-enoyl, n-C18:1) | periplasm | - | - | -
Phosphatidate phosphatase (periplasmic, n-C18:1) | H2O + 1,2-dioctadec-11-enoyl-sn-glycerol 3-phosphate → 1,2-Diacyl-sn-glycerol (dioctadec-11-enoyl, n-C18:1) + Phosphate | periplasm | - | k141_46_9 | -
Phospholipase A1  phosphatidylglycerol  n C181   periplasm | H2O + Phosphatidylglycerol (dioctadec-11-enoyl, n-C18:1) → 2-Acyl-sn-glycero-3-phosphoglycerol (n-C18:1) + H+ + Vaccenic acid | periplasm | - | - | -
Phosphatidylglycerol phosphate phosphatase (periplasm, n-C14:0) | H2O + Phosphatidylglycerophosphate (ditetradecanoyl, n-C14:0) → Phosphatidylglycerol (ditetradecanoyl, n-C14:0) + Phosphate | periplasm | - | k141_33_14 or k141_46_9 | -
Phosphatidylglycerol phosphate phosphatase (periplasm, n-C14:1) | H2O + Phosphatidylglycerophosphate (ditetradec-7-enoyl, n-C14:1) → Phosphatidylglycerol (ditetradec-7-enoyl, n-C14:1) + Phosphate | periplasm | - | k141_33_14 or k141_46_9 | -
Phosphatidylglycerol phosphate phosphatase (periplasm, n-C16:0) | H2O + Phosphatidylglycerophosphate (dihexadecanoyl, n-C16:0) → Phosphatidylglycerol (dihexadecanoyl, n-C16:0) + Phosphate | periplasm | 3.1.3.27 | k141_33_14 or k141_46_9 | -
Phosphatidylglycerol phosphate phosphatase (periplasm, n-C16:1) | H2O + Phosphatidylglycerophosphate (dihexadec-9-enoyl, n-C16:1) → Phosphatidylglycerol (dihexadec-9-enoyl, n-C16:1) + Phosphate | periplasm | 3.1.3.27 | k141_33_14 or k141_46_9 | -
Phosphatidylglycerol phosphate phosphatase (periplasm, n-C18:0) | H2O + Phosphatidylglycerophosphate (dioctadecanoyl, n-C18:0) → Phosphatidylglycerol (dioctadecanoyl, n-C18:0) + Phosphate | periplasm | 3.1.3.27 | k141_33_14 or k141_46_9 | -
Phosphatidylglycerol phosphate phosphatase (periplasm, n-C18:1) | H2O + Phosphatidylglycerophosphate (dioctadec-11-enoyl, n-C18:1) → Phosphatidylglycerol (dioctadec-11-enoyl, n-C18:1) + Phosphate | periplasm | 3.1.3.27 | k141_33_14 or k141_46_9 | -
Phospholipase A1 (phosphatidylethanolamine, n-C12:0) (periplasm) | H2O + Phosphatidylethanolamine (didodecanoyl, n-C12:0) → 2-Acyl-sn-glycero-3-phosphoethanolamine (n-C12:0) + Dodecanoate (n-C12:0) + H+ | periplasm | - | - | -
Phospholipase A1 (phosphatidylethanolamine, n-C14:0) (periplasm) | H2O + Phosphatidylethanolamine (ditetradecanoyl, n-C14:0) → 2-Acyl-sn-glycero-3-phosphoethanolamine (n-C14:0) + H+ + Tetradecanoate (n-C14:0) | periplasm | - | - | -
Phospholipase A1 (phosphatidylethanolamine, n-C14:1) (periplasm) | H2O + Phosphatidylethanolamine (ditetradec-7-enoyl, n-C14:1) → 2-Acyl-sn-glycero-3-phosphoethanolamine (n-C14:1) + H+ + Tetradecenoate (n-C14:1) | periplasm | - | - | -
Phospholipase A1 (phosphatidylethanolamine, n-C16:0) (periplasm) | H2O + Phosphatidylethanolamine (dihexadecanoyl, n-C16:0) → 2-Acyl-sn-glycero-3-phosphoethanolamine (n-C16:0) + H+ + Hexadecanoate (n-C16:0) | periplasm | 3.1.1.32 | - | -
Phospholipase A1 (phosphatidylethanolamine, n-C16:1) (periplasm) | H2O + Phosphatidylethanolamine (dihexadec-9enoyl, n-C16:1) → 2-Acyl-sn-glycero-3-phosphoethanolamine (n-C16:1) + H+ + Hexadecenoate (n-C16:1) | periplasm | - | - | -
Phospholipase A1 (phosphatidylethanolamine, n-C18:0) (periplasm) | H2O + Phosphatidylethanolamine (dioctadecanoyl, n-C18:0) → 2-Acyl-sn-glycero-3-phosphoethanolamine (n-C18:0) + H+ + Octadecanoate (n-C18:0) | periplasm | 3.1.1.32 | - | -
Phospholipase A1 (phosphatidylethanolamine, n-C18:1) (periplasm) | H2O + Phosphatidylethanolamine (dioctadec-11-enoyl, n-C18:1) → 2-Acyl-sn-glycero-3-phosphoethanolamine (n-C18:1) + H+ + Octadecenoate (n-C18:1) | periplasm | - | - | -
Diacylglycerol kinase (n-C14:0) | 1,2-Diacyl-sn-glycerol (ditetradecanoyl, n-C14:0) + ATP → ADP + H+ + 1,2-ditetradecanoyl-sn-glycerol 3-phosphate | cytosol | - | - | -
CDP-diacylglycerol synthetase (n-C14:0) | CTP + H+ + 1,2-ditetradecanoyl-sn-glycerol 3-phosphate → CDP-1,2-ditetradecanoylglycerol + Diphosphate | cytosol | 2.7.7.41 | k141_1_6 or k141_55_24 | -
Phosphatidate phosphatase (n-C14:0) | H2O + 1,2-ditetradecanoyl-sn-glycerol 3-phosphate → 1,2-Diacyl-sn-glycerol (ditetradecanoyl, n-C14:0) + Phosphate | cytosol | - | k141_46_9 | -
Diacylglycerol kinase (n-C16:0) | 1,2-Diacyl-sn-glycerol (dihexadecanoyl, n-C16:0) + ATP → ADP + H+ + 1,2-dihexadecanoyl-sn-glycerol 3-phosphate | cytosol | 2.7.1.107 | - | -
CDP-diacylglycerol synthetase (n-C16:0) | CTP + H+ + 1,2-dihexadecanoyl-sn-glycerol 3-phosphate → CDP-1,2-dihexadecanoylglycerol + Diphosphate | cytosol | 2.7.7.41 | k141_1_6 or k141_55_24 | -
Phosphatidate phosphatase (n-C16:0) | H2O + 1,2-dihexadecanoyl-sn-glycerol 3-phosphate → 1,2-Diacyl-sn-glycerol (dihexadecanoyl, n-C16:0) + Phosphate | cytosol | 3.1.3.4 | k141_46_9 | -
Diacylglycerol kinase (n-C18:0) | 1,2-Diacyl-sn-glycerol (dioctadecanoyl, n-C18:0) + ATP → ADP + H+ + 1,2-dioctadecanoyl-sn-glycerol 3-phosphate | cytosol | - | - | -
CDP-diacylglycerol synthetase (n-C18:0) | CTP + H+ + 1,2-dioctadecanoyl-sn-glycerol 3-phosphate → CDP-1,2-dioctadecanoylglycerol + Diphosphate | cytosol | 2.7.7.41 | k141_1_6 or k141_55_24 | -
Phosphatidate phosphatase (n-C18:0) | H2O + 1,2-dioctadecanoyl-sn-glycerol 3-phosphate → 1,2-Diacyl-sn-glycerol (dioctadecanoyl, n-C18:0) + Phosphate | cytosol | - | k141_46_9 | -
Diacylglycerol kinase (n-C18:1) | 1,2-Diacyl-sn-glycerol (dioctadec-11-enoyl, n-C18:1) + ATP → ADP + H+ + 1,2-dioctadec-11-enoyl-sn-glycerol 3-phosphate | cytosol | - | - | -
CDP-diacylglycerol synthetase (n-C18:1) | CTP + H+ + 1,2-dioctadec-11-enoyl-sn-glycerol 3-phosphate → CDP-1,2-dioctadec-11-enoylglycerol + Diphosphate | cytosol | 2.7.7.41 | k141_1_6 or k141_55_24 | -
Phosphatidate phosphatase (n-C18:1) | H2O + 1,2-dioctadec-11-enoyl-sn-glycerol 3-phosphate → 1,2-Diacyl-sn-glycerol (dioctadec-11-enoyl, n-C18:1) + Phosphate | cytosol | - | k141_46_9 | -